Monobactam biosynthesis - Brucella melitensis ATCC 23457
KEGG pathway bmi00261
Organism: Brucella melitensis ATCC 23457 (Prokaryotes > Bacteria > Alphaproteobacteria > Brucella)
Genes are placed on KEGG's reference pathway by orthology. The organism may not use every step.
Class: Metabolism > Biosynthesis of other secondary metabolites

Monobactams are beta-lactam antibiotics containing a monocyclic beta-lactam nucleus, which is structurally different from penicillin and cephalosporin core structures with another fused ring. This diagram shows biosynthesis of nocardicin A, a naturally occurring monobactam, via the pentapeptide formed by condensation of L-4-hydroxyphenylglycine (L-pHPG), L-arginine and L-serine. Other naturally occurring monobactams are also shown but the biosynthetic pathway is not yet fully characterized. Sulfazecin and other 3-aminomonobactamic acid derivatives are derived from serine or threonine, and tabtoxinine-beta-lactam is a phytotoxin. Aztreonam, a synthetic monobactam originally isolated as SQ 26,180 from Chromobacterium violaceum, is the first clinically used monobactam.

Reactions
L-Aspartate => 4-Phospho-L-aspartate. ATP + L-Aspartate <=> ADP + 4-Phospho-L-aspartate (R00480, EC 2.7.2.4). Catalysed by aspartate kinase: BMEA_A1925.
Sulfate => Adenylyl sulfate. ATP + Sulfate <=> Diphosphate + Adenylyl sulfate (R00529, EC 2.7.7.4). Catalysed by bifunctional enzyme CysN/CysC: cysN (BMEA_A0202); sulfate adenylyltransferase subunit 2: cysD (BMEA_A0201).
Pyruvate + L-Aspartate 4-semialdehyde => (2S,4S)-4-Hydroxy-2,3,4,5-tetrahydrodipicolinate. L-Aspartate 4-semialdehyde + Pyruvate <=> (2S,4S)-4-Hydroxy-2,3,4,5-tetrahydrodipicolinate + H2O (R10147, EC 4.3.3.7). Catalysed by 4-hydroxy-tetrahydrodipicolinate synthase: dapA (BMEA_A0683), BMEA_B0384.
(2S,4S)-4-Hydroxy-2,3,4,5-tetrahydrodipicolinate => 2,3,4,5-Tetrahydrodipicolinate. 2,3,4,5-Tetrahydrodipicolinate + NAD+ + H2O <=> (2S,4S)-4-Hydroxy-2,3,4,5-tetrahydrodipicolinate + NADH + H+ (R04198, EC 1.17.1.8). Catalysed by 4-hydroxy-tetrahydrodipicolinate reductase: dapB (BMEA_B1036).
(2S,4S)-4-Hydroxy-2,3,4,5-tetrahydrodipicolinate => 2,3,4,5-Tetrahydrodipicolinate. 2,3,4,5-Tetrahydrodipicolinate + NADP+ + H2O <=> (2S,4S)-4-Hydroxy-2,3,4,5-tetrahydrodipicolinate + NADPH + H+ (R04199, EC 1.17.1.8). Catalysed by 4-hydroxy-tetrahydrodipicolinate reductase: dapB.

Other genes on the map
asd (BMEA_B0866): aspartate-semialdehyde dehydrogenase [K00133; EC 1.2.1.11]
